One subsystem of 2702.165 (emmamglass/bacterialvaginosis_interactions), a genome-scale metabolic model of Gardnerella vaginalis: 34 reactions and 34 genes.
The model file names no subsystems; reactions are grouped by the subsystem or pathway that their identifiers have in BiGG, VMH, KEGG or MetaCyc, so a group may be only a fragment of its pathway.
Identifiers like gvh:HMPREF9231_0072 are KEGG genes, often of other species, which seem to stand in for this genome's matching genes.

1. Dctp Deaminase, EC 3.5.4.13
   dCTP + H2O + H+ <=> NH3 + dUTP  (cytosol)
   Genes: gvh:HMPREF9231_0072

2. Dutp Pyrophosphatase, EC 3.6.1.19, 3.6.1.23
   dUTP + H2O => dUMP + PPi + 2 H+  (cytosol)
   Genes: gvh:HMPREF9231_1158 or gvg:HMPREF0421_20624 or cst:CLOST_0588

3. 5'-Nucleotidase (Dump), EC 3.1.3.5
   H2O + dUMP => Deoxyuridine + Phosphate  (cytosol)
   Genes: bih:BIP78_1623

4. deoxyuridine:orthophosphate 2-deoxy-D-ribosyltransferase, EC 2.4.2.1, 2.4.2.23, 2.4.2.3
   Phosphate + Deoxyuridine <=> Uracil + deoxyribose-1-phosphate  (cytosol)
   Genes: atm:ANT_25940

5. Uridine:Phosphate Alpha-D-Ribosyltransferase, EC 2.4.2.2, 2.4.2.3
   Phosphate + Uridine <=> Uracil + Ribose 1-phosphate  (cytosol)
   Genes: atm:ANT_25940

6. UMP diphosphorylase, EC 2.4.2.9
   Uracil + PRPP => PPi + H+ + UMP  (cytosol)
   Genes: gvg:HMPREF0421_20089

7. Rxnqt-4150, EC 3.1.3.5
   H2O + UMP => Uridine + Phosphate  (cytosol)
   Genes: bih:BIP78_1623

8. Ump Kinase, EC 2.7.4.14, 2.7.4.22, 2.7.4.4
   ATP + H+ + UMP <=> ADP + UDP  (cytosol)
   Genes: oek:FFI11_013145 or gvg:HMPREF0421_20809

9. 5,10-Methylenetetrahydrofolate:dUMP C-methyltransferase, EC 2.1.1.45
   5-10-Methylenetetrahydrofolate + dUMP => dTMP + Dihydrofolate  (cytosol)
   Genes: gvg:HMPREF0421_20547

10. 5'-nucleotidase (dTMP), EC 3.1.3.35, 3.1.3.5
   dTMP + H2O => Thymidine + Phosphate  (cytosol)
   Genes: bih:BIP78_1623

11. Thymidylate Kinase, EC 2.7.4.12, 2.7.4.13, 2.7.4.9
   ATP + H+ + dTMP <=> dTDP + ADP  (cytosol)
   Genes: gvh:HMPREF9231_1283

12. Atp:Dtdp Phosphotransferase, EC 2.7.4.6
   ATP + dTDP <=> TTP + ADP  (cytosol)

13. ATP:dUMP phosphotransferase, EC 2.7.4.4, 2.7.4.9
   ATP + H+ + dUMP <=> ADP + dUDP  (cytosol)
   Genes: gvh:HMPREF9231_1283

14. 2'-Deoxyuridine 5'-diphosphate:oxidized-thioredoxin, EC 1.17.4.1
   UDP + trdrd <=> dUDP + trdox + H2O  (cytosol)
   Genes: gva:HMPREF0424_0177 or gva:HMPREF0424_0176 or jpo:G7058_09485 or mev:Metev_0772

15. Atp:Dudp Phosphotransferase, EC 2.7.4.6
   ATP + dUDP <=> ADP + dUTP  (cytosol)

16. 2'-Deoxycytidine diphosphate:oxidized-thioredoxin 2'-oxidoreductase, EC 1.17.4.1
   CDP + trdrd <=> dCDP + H2O + trdox  (cytosol)
   Genes: gva:HMPREF0424_0177 or gva:HMPREF0424_0176 or jpo:G7058_09485 or mev:Metev_0772

17. Cytidylate Kinase, EC 2.7.4.14, 2.7.4.25
   ATP + H+ + dCMP <=> ADP + dCDP  (cytosol)
   Genes: oek:FFI11_013145

18. Thioredoxin Reductase (Nadph), EC 1.6.4.5, 1.8.1.9
   NADPH + H+ + trdox <=> NADP + trdrd  (cytosol)
   Genes: cmr:Cycma_1744 or psyh:D0S48_18060 or tsm:ASU32_13775 or gvg:HMPREF0421_20118

19. CARBPSYN-RXN, EC 6.3.5.5
   H2O + 2 ATP + L-Glutamine + H2CO3 => Carbamoylphosphate + 2 ADP + Phosphate + L-Glutamate + 2 H+  (cytosol)
   Genes: gvg:HMPREF0421_20757 or gvg:HMPREF0421_20758 or haxi:HAALTHF_04080n

20. ASPCARBTRANS-RXN, EC 2.1.3.2
   L-Aspartate + Carbamoylphosphate => Phosphate + H+ + N-Carbamoyl-L-aspartate  (cytosol)
   Genes: gvg:HMPREF0421_20748

21. Dihydroorotase, EC 3.5.2.3
   N-Carbamoyl-L-aspartate + H+ <=> S-Dihydroorotate + H2O  (cytosol)
   Genes: gvg:HMPREF0421_20749

22. (S)-Dihydroorotate:Nad+ Oxidoreductase, EC 1.3.1.14, 1.3.3.2
   NAD + S-Dihydroorotate <=> Orotate + NADH + H+  (cytosol)
   Genes: gvg:HMPREF0421_20752

23. OPRT, EC 2.4.2.10
   PPi + H+ + Orotidylic acid <=> PRPP + Orotate  (cytosol)
   Genes: gva:HMPREF0424_0921 or bla:BLA_0674

24. (S)-dihydroorotate:quinone oxidoreductase, EC 1.3.5.2
   Chinone + S-Dihydroorotate <=> Quinol + Orotate  (cytosol)
   Genes: gvh:HMPREF9231_1161

25. ATP:pseudouridine 5'-phosphotransferase, EC 2.7.1.83
   Pseudouridine + ATP <=> Pseudouridine 5'-phosphate + ADP + H+  (cytosol)
   Genes: gvg:HMPREF0421_21148

26. ODCase, EC 4.1.1.23
   Orotidylic acid + H+ => CO2 + UMP  (cytosol)
   Genes: gvg:HMPREF0421_20750 or gvg:HMPREF0421_20759

27. 5'-Nucleotidase (Dcmp), EC 3.1.3.-, 3.1.3.5
   dCMP + H2O => Deoxycytidine + Phosphate  (cytosol)
   Genes: bih:BIP78_1623

28. Cytidine-5'-Monophosphate Phosphohydrolase, EC 3.1.3.5, 3.1.3.91
   H2O + CMP => Cytidine + Phosphate  (cytosol)
   Genes: bih:BIP78_1623

29. Cytidine-5'-Monophosphate Phosphoribohydrolase, EC 3.2.2.10
   H2O + CMP <=> Cytosine + alpha-D-Ribose 5-phosphate  (cytosol)
   Genes: prag:EKN56_03970

30. Cytidylate Kinase, EC 2.7.4.14, 2.7.4.25
   ATP + CMP + H+ <=> ADP + CDP  (cytosol)
   Genes: oek:FFI11_013145

31. P1,P4-Bis(5'-Uridyl)-Tetraphosphate Uridylohydrolase, EC 3.6.1.17
   UppppU + H2O => UTP + H+ + UMP  (cytosol)
   Genes: pas:Pars_2202

32. CTP aminohydrolase, EC 3.5.4.13
   CTP + H2O + H+ <=> NH3 + UTP  (cytosol)
   Genes: gvh:HMPREF9231_0072

33. CTP synthase, EC 6.3.4.2
   H2O + ATP + L-Glutamine + UTP => ADP + Phosphate + L-Glutamate + CTP + 2 H+  (cytosol)
   Genes: gvg:HMPREF0421_21084

34. Utp:Ammonia Ligase (Adp-Forming), EC 6.3.4.2
   ATP + NH3 + UTP => ADP + Phosphate + CTP + 2 H+  (cytosol)
   Genes: gvg:HMPREF0421_21084

Subsystem: Pyrimidine metabolism